One subsystem of Pseudomonas aeruginosa PAO1 (ModelSEED/ProjectNotebooks), a genome-scale metabolic model of Pseudomonas aeruginosa PAO1: 16 reactions and 26 genes.
The model file names no subsystems; reactions are grouped by the subsystem or pathway that their identifiers have in BiGG, VMH, KEGG or MetaCyc, so a group may be only a fragment of its pathway.

1. glycolaldehyde:NAD+ oxidoreductase, EC 1.2.1.21
   NAD + Glycolaldehyde + H2O <=> NADH + 2 H+ + Glycolate  (cytosol)
   Genes: GAP

2. Glycolate:NAD+ oxidoreductase, EC 1.1.1.26, 1.1.1.29, 1.1.99.14
   NAD + Glycolate <=> NADH + H+ + Glyoxalate  (cytosol)
   Genes: peg_3895

3. Glyoxylate carboxy-lyase (dimerizing), EC 4.1.1.47
   H+ + 2 Glyoxalate => Tartronate semialdehyde + CO2  (cytosol)
   Genes: peg_1503

4. Hydroxypyruvate ketol-isomerase, EC 5.3.1.22
   Hydroxypyruvate <=> Tartronate semialdehyde  (cytosol)
   Genes: peg_551 or peg_1502

5. (R)-Glycerate:NADP+ oxidoreductase, EC 1.1.1.60
   NADP + Glycerate <=> Tartronate semialdehyde + H+ + NADPH  (cytosol)
   Genes: peg_3312 or peg_1501 or peg_1577

6. (R)-Glycerate:NAD+ oxidoreductase, EC 1.1.1.60
   NAD + Glycerate <=> Tartronate semialdehyde + NADH + H+  (cytosol)
   Genes: peg_3312 or peg_1501 or peg_1577

7. Isocitrate glyoxylate-lyase, EC 4.1.3.1
   Isocitrate <=> Succinate + Glyoxalate  (cytosol)
   Genes: peg_2634

8. Glycolate:NADP+ oxidoreductase, EC 1.1.1.26, 1.1.1.79
   NADP + Glycolate <=> H+ + NADPH + Glyoxalate  (cytosol)
   Genes: peg_3895

9. 4-Hydroxy-2-oxoglutarate glyoxylate-lyase, EC 4.1.3.16, 4.1.3.42
   4-Hydroxy-2-oxoglutarate <=> Glyoxalate + Pyruvate  (cytosol)
   Genes: peg_3131 or peg_3181

10. (S)-2-Hydroxy-acid:oxygen 2-oxidoreductase, EC 1.1.3.15
   Glycolate + O2 => H2O2 + Glyoxalate  (cytosol)
   Genes: peg_5352

11. 2-Phosphoglycolate phosphohydrolase, EC 3.1.3.18
   2-Phosphoglycolate + H2O => H+ + Glycolate + Phosphate  (cytosol)
   Genes: peg_609

12. L-Glutamate:ferredoxin oxidoreductase (transaminating), EC 1.4.7.1
   2 Oxidizedferredoxin + 2 L-Glutamate <=> 2 Reducedferredoxin + 2-Oxoglutarate + L-Glutamine + 2 H+  (cytosol)
   Genes: peg_3602

13. hydrogen-peroxide:hydrogen-peroxide oxidoreductase, EC 1.11.1.21, 1.11.1.6
   2 H2O2 => 2 H2O + O2  (cytosol)
   Genes: peg_4236 or peg_2147 or peg_1940 or peg_4613

14. (3R)-3-Hydroxybutanoyl-CoA hydro-lyase, EC 4.2.1.55
   (R)-3-Hydroxybutanoyl-CoA <=> H2O + Crotonyl-CoA  (cytosol)
   Genes: peg_5382

15. 10-Formyltetrahydrofolate amidohydrolase, EC 3.5.1.10
   H2O + 10-Formyltetrahydrofolate => Formate + H+ + Tetrahydrofolate  (cytosol)
   Genes: peg_4314 or peg_5417

16. Formate:NAD+ oxidoreductase, EC 1.17.1.9, 1.2.1.2
   Formate + NAD => NADH + CO2  (cytosol)
   Genes: peg_4808 or peg_5178 or peg_4809 or peg_5177 or peg_5685

Genes: GAP, peg_3895, peg_609, peg_551, peg_1502, peg_3602, peg_1503, peg_4236, peg_2147, peg_1940, peg_4613, peg_5352, peg_2634, peg_3131, peg_3181, peg_4808, peg_5178, peg_4809, peg_5177, peg_5685, peg_5382, peg_3312, peg_1501, peg_1577, peg_4314, peg_5417

Subsystem: Glyoxylate and dicarboxylate metabolism